A KEGG organism pathway
Organism: Spermophilus citellus (European ground squirrel)
The steps and any description are KEGG's general ones. This genome's genes are matched to them by orthology.
Only part of this genome's gene assignments is listed here.

## Reaction sequence 1 (genes listed for only part of it)
1) Oxaloacetate + Acetyl-CoA => Citrate. Reaction R00351.
2) Citrate => Isocitrate. Citrate <=> cis-Aconitate + H2O (R01325, EC 4.2.1.3). Catalysed by aconitate hydratase: ACO1 (308640864), ACO2 (308658049), LOC308658784 (308658784). Then: Isocitrate <=> cis-Aconitate + H2O (R01900, EC 4.2.1.3). Catalysed by aconitate hydratase: ACO1, ACO2, LOC308658784. Alternatively: Citrate <=> Isocitrate (R01324, EC 4.2.1.3). Catalysed by aconitate hydratase: ACO1, ACO2, LOC308658784.
3) Isocitrate => 2-Oxoglutarate. Isocitrate + NAD+ <=> 2-Oxoglutarate + CO2 + NADH + H+ (R00709, EC 1.1.1.41). Catalysed by isocitrate dehydrogenase (NAD+): IDH3G (308639616), IDH3B (308647547), IDH3A (308648414), LOC308657905 (308657905).

## Further reactions
  L-Glutamate => N-Acetyl-L-glutamate. Acetyl-CoA + L-Glutamate <=> CoA + N-Acetyl-L-glutamate (R00259, EC 2.3.1.1). Catalysed by N-acetylglutamate synthase: NAGS (308636482).
  Links 2-Oxoglutarate + L-Phenylalanine and L-Glutamate + Phenylpyruvate. L-Phenylalanine + 2-Oxoglutarate <=> Phenylpyruvate + L-Glutamate (R00694, EC 2.6.1.1). Catalysed by aspartate aminotransferase, mitochondrial: GOT2 (308637758), LOC308648768 (308648768).
  Links 2-Oxoglutarate + L-Tyrosine and L-Glutamate + 3-(4-Hydroxyphenyl)pyruvate. L-Tyrosine + 2-Oxoglutarate <=> 3-(4-Hydroxyphenyl)pyruvate + L-Glutamate (R00734, EC 2.6.1.1). Catalysed by aspartate aminotransferase, mitochondrial: GOT2, LOC308648768.
  2-Oxoglutarate => Succinyl-CoA. 2-Oxoglutarate + CoA + NAD+ <=> Succinyl-CoA + CO2 + NADH + H+ (R08549, EC 1.2.1.105). Catalysed by 2-oxoglutarate dehydrogenase E1 component: OGDHL (308634619), OGDH (308643758); dihydrolipoyl dehydrogenase: DLD (308643606).
  2-Oxoadipate => Glutaryl-CoA. 2-Oxoadipate + CoA + NAD+ <=> Glutaryl-CoA + CO2 + NADH + H+ (R01933, EC 1.2.1.-). Catalysed by dihydrolipoyl dehydrogenase: DLD.
  Pyruvate => Acetyl-CoA. Pyruvate + CoA + NAD+ <=> Acetyl-CoA + CO2 + NADH + H+ (R00209, EC 1.2.1.104). Catalysed by pyruvate dehydrogenase E1 component subunit beta: PDHB (308644166); dihydrolipoyl dehydrogenase: DLD.
  3-Methyl-2-oxobutanoic acid => 2-Methylpropanoyl-CoA. 3-Methyl-2-oxobutanoic acid + CoA + NAD+ <=> 2-Methylpropanoyl-CoA + CO2 + NADH + H+ (R01210, EC 1.2.1.25). Catalysed by 2-oxoisovalerate dehydrogenase E1 component subunit alpha: BCKDHA (308637220); dihydrolipoyl dehydrogenase: DLD.
  (S)-3-Methyl-2-oxopentanoic acid => (S)-2-Methylbutanoyl-CoA. (S)-3-Methyl-2-oxopentanoic acid + CoA + NAD+ <=> (S)-2-Methylbutanoyl-CoA + CO2 + NADH + H+ (R03171, EC 1.2.1.25). Catalysed by 2-oxoisovalerate dehydrogenase E1 component subunit alpha: BCKDHA; dihydrolipoyl dehydrogenase: DLD.
  Oxaloacetate <=> L-Aspartate. L-Aspartate + 2-Oxoglutarate <=> Oxaloacetate + L-Glutamate (R00355, EC 2.6.1.1). Catalysed by aspartate aminotransferase, mitochondrial: GOT2, LOC308648768.
  4-Methyl-2-oxopentanoate => 3-Methylbutanoyl-CoA. 4-Methyl-2-oxopentanoate + CoA + NAD+ <=> 3-Methylbutanoyl-CoA + CO2 + NADH + H+ (R01651, EC 1.2.1.25). Catalysed by 2-oxoisovalerate dehydrogenase E1 component subunit alpha: BCKDHA; dihydrolipoyl dehydrogenase: DLD.

Name of this pathway: 2-Oxocarboxylic acid metabolism - Spermophilus citellus (European ground squirrel)
KEGG pathway scil01210
Class: Pathway map

2-Oxocarboxylic acids, also called 2-oxo acids and alpha-keto acids, are the most elementary set of metabolites that includes pyruvate (2-oxopropanoate), 2-oxobutanoate, oxaloacetate (2-oxosuccinate) and 2-oxoglutarate. This diagram illustrates the architecture of chain extension and modification reaction modules for 2-oxocarboxylic acids. The chain extension module RM001 is a tricarboxylic pathway where acetyl-CoA derived carbon is used to extend the chain length by one. The chain modification modules RM002 (including RM032) and RM033, together with a reductive amination step (RC00006 or RC00036), generate basic and branched-chain amino acids, respectively. The modification module RM030 is used in the biosynthesis of glucosinolates, a class of plant secondary metabolites, for conversion to oxime followed by addition of thio-glucose moiety. Furthermore, the chain extension from 2-oxoadipate to 2-oxosuberate is followed by coenzyme B biosynthesis in methonogenic archaea.
